Lysine biosynthesis in Clostridium saccharolyticum WM1
Subsystem of EMBL GEMs Clostridium saccharolyticum WM1, a genome-scale metabolic model of Clostridium saccharolyticum WM1. It holds 3 reactions and 3 genes.
The model file names no subsystems; reactions are grouped by the subsystem or pathway that their identifiers have in BiGG, VMH, KEGG or MetaCyc, so a group may be only a fragment of its pathway.

reaction | equation | compartment | EC | gene rule | PMID
L-2,3,4,5-tetrahydrodipicolinate N2-acetyltransferase | Acetyl-CoA + H2O + 2,3,4,5-Tetrahydrodipicolinate -> Coenzyme A + N-Acetyl-L-2-amino-6-oxopimelate | cytosol | 2.3.1.89 | WP_013273536.1 | -
E N-acetyl-L,L-diaminopimelate aminotransferase | L-Glutamate + N-Acetyl-L-2-amino-6-oxopimelate <-> 2-Oxoglutarate + N6-Acetyl-LL-2,6-diaminoheptanedioate | cytosol | 2.6.1.- | WP_013273882.1 | -
N-acetyl-L,L-diaminopimelate deacetylase | H2O + N6-Acetyl-LL-2,6-diaminoheptanedioate <-> LL-2,6-Diaminoheptanedioate + Acetate | cytosol | 3.5.1.47 | WP_085952060.1 | -

Genes: WP_013273882.1, WP_085952060.1, WP_013273536.1